FNED7-bin-5 (celawson87/reverseEcology): Glycine, serine and threonine metabolism
Organism: an organism or community that the file does not name
18 reactions and 28 genes.
The model file names no subsystems; reactions are grouped by the subsystem or pathway that their identifiers have in BiGG, VMH, KEGG or MetaCyc, so a group may be only a fragment of its pathway.

reaction | equation | compartment | EC | gene rule | PMID
rxn00337_c: ATP:L-aspartate 4-phosphotransferase | ATP + L-Aspartate ⇌ ADP + 4-Phospho-L-aspartate | cytosol | 2.7.2.4 | FNED7-bin-5_CDS_1523 | -
rxn01643_c: L-Aspartate-4-semialdehyde:NADP+ oxidoreductase (phosphorylating) | NADPH + H+ + 4-Phospho-L-aspartate → NADP + Phosphate + L-Aspartate4-semialdehyde | cytosol | 1.2.1.11 | FNED7-bin-5_CDS_1522 or FNED7-bin-5_CDS_1522 | -
rxn01301_c: L-Homoserine:NAD+ oxidoreductase | NAD + L-Homoserine ⇌ NADH + H+ + L-Aspartate4-semialdehyde | cytosol | 1.1.1.3 | FNED7-bin-5_CDS_1389 or FNED7-bin-5_CDS_1389 | -
rxn01302_c: L-Homoserine:NADP+ oxidoreductase | NADP + L-Homoserine ⇌ NADPH + H+ + L-Aspartate4-semialdehyde | cytosol | 1.1.1.3 | FNED7-bin-5_CDS_1389 or FNED7-bin-5_CDS_1389 | -
rxn00433_c: Sarcosine:oxygen oxidoreductase (demethylating) | H2O + O2 + Sarcosine → H2O2 + Glycine + Formaldehyde | cytosol | 1.5.3.1 | FNED7-bin-5_CDS_2327 | -
rxn00692_c: 5,10-Methylenetetrahydrofolate:glycine hydroxymethyltransferase | H2O + Glycine + 5-10-Methylenetetrahydrofolate ⇌ L-Serine + Tetrahydrofolate | cytosol | 2.1.2.1 | FNED7-bin-5_CDS_1567 or FNED7-bin-5_CDS_1363 | -
rxn01964_c: L serine hydro lyase adding 1 C indol 3 ylglycerol 3 phosphate L tryptophan and glyceraldehyde 3 phosphate forming | L-Serine + Indoleglycerol phosphate → H2O + L-Tryptophan + Glyceraldehyde3-phosphate | cytosol | 4.2.1.20 | FNED7-bin-5_CDS_2265 and FNED7-bin-5_CDS_2266 | -
rxn06600_c: S aminomethyldihydrolipoylprotein 6S tetrahydrofolate aminomethyltransferase ammonia forming | Tetrahydrofolate + S-Aminomethyldihydrolipoylprotein → NH3 + 5-10-Methylenetetrahydrofolate + Dihydrolipolprotein | cytosol | 2.1.2.10 | (FNED7-bin-5_CDS_2305 and FNED7-bin-5_CDS_1698) or FNED7-bin-5_CDS_1635 | -
rxn06493_c: dihydrolipoylprotein:NAD+ oxidoreductase | NAD + Dihydrolipolprotein ⇌ NADH + H+ + Lipoylprotein | cytosol | 1.8.1.4 | (FNED7-bin-5_CDS_1698 and (FNED7-bin-5_CDS_1213 or FNED7-bin-5_CDS_1703 or FNED7-bin-5_CDS_2169 or FNED7-bin-5_CDS_1314)) or FNED7-bin-5_CDS_1698 | -
rxn06377_c: glycine lipoylprotein oxidoreductase decarboxylating and acceptor aminomethylating | Glycine + H+ + Lipoylprotein → CO2 + S-Aminomethyldihydrolipoylprotein | cytosol | 1.4.4.2 | FNED7-bin-5_CDS_1703 or FNED7-bin-5_CDS_2169 or FNED7-bin-5_CDS_1213 or FNED7-bin-5_CDS_1314 | -
rxn00404_c: L-Arginine:glycine amidinotransferase | Glycine + L-Arginine ⇌ Ornithine + Glycocyamine | cytosol | 2.1.4.1 | FNED7-bin-5_CDS_2070 | -
rxn01300_c: ATP:L-homoserine O-phosphotransferase | ATP + L-Homoserine ⇌ ADP + H+ + O-Phospho-L-homoserine | cytosol | 2.7.1.39 | FNED7-bin-5_CDS_1392 or FNED7-bin-5_CDS_196 | -
rxn01069_c: O phospho L homoserine phosphate lyase adding waterL threonine forming | H2O + O-Phospho-L-homoserine → Phosphate + L-Threonine | cytosol | 4.2.3.1, 4.2.99.2 | FNED7-bin-5_CDS_1391 | -
rxn00420_c: O phospho L serine phosphohydrolase | H2O + phosphoserine → Phosphate + L-Serine | cytosol | 3.1.3.3 | FNED7-bin-5_CDS_2230 or FNED7-bin-5_CDS_1739 or FNED7-bin-5_CDS_1180 | -
rxn12191_c: rxn12191 | NADP + Choline ⇌ NADPH + H+ + Betaine aldehyde | cytosol | 1.1.1.-, 1.1.1.1 | FNED7-bin-5_CDS_2310 or FNED7-bin-5_CDS_1172 | -
rxn10770_c: choline dehydrogenase | NAD + Choline ⇌ NADH + H+ + Betaine aldehyde | cytosol | 1.1.1.1 | FNED7-bin-5_CDS_1172 or FNED7-bin-5_CDS_2310 | -
rxn01101_c: 3-Phospho-D-glycerate:NAD+ 2-oxidoreductase | NAD + 3-Phosphoglycerate ⇌ NADH + H+ + 3-Phosphonooxypyruvate | cytosol | 1.1.1.95 | FNED7-bin-5_CDS_1547 or FNED7-bin-5_CDS_343 | -
rxn02914_c: 3-Phosphoserine:2-oxoglutarate aminotransferase | 2-Oxoglutarate + phosphoserine ⇌ L-Glutamate + 3-Phosphonooxypyruvate | cytosol | 2.6.1.52 | FNED7-bin-5_CDS_2366 or FNED7-bin-5_CDS_2418 | -

Genes: FNED7-bin-5_CDS_1698, FNED7-bin-5_CDS_1213, FNED7-bin-5_CDS_1703, FNED7-bin-5_CDS_2169, FNED7-bin-5_CDS_1314, FNED7-bin-5_CDS_1523, FNED7-bin-5_CDS_1567, FNED7-bin-5_CDS_1363, FNED7-bin-5_CDS_2327, FNED7-bin-5_CDS_1389, FNED7-bin-5_CDS_1522, FNED7-bin-5_CDS_1392, FNED7-bin-5_CDS_196, FNED7-bin-5_CDS_2070, FNED7-bin-5_CDS_2230, FNED7-bin-5_CDS_1739, FNED7-bin-5_CDS_1180, FNED7-bin-5_CDS_2310, FNED7-bin-5_CDS_1172, FNED7-bin-5_CDS_1391, FNED7-bin-5_CDS_1547, FNED7-bin-5_CDS_343, FNED7-bin-5_CDS_2305, FNED7-bin-5_CDS_1635, FNED7-bin-5_CDS_2265, FNED7-bin-5_CDS_2266, FNED7-bin-5_CDS_2366, FNED7-bin-5_CDS_2418